Intracellular source/sink in Acinetobacter baumannii strain 696749.3
Subsystem of iCN718 strain model 696749.3, a genome-scale metabolic model of Acinetobacter baumannii strain 696749.3. It holds 1 reaction.

Boundary reactions, cytosol, enters the system: Acyl carrier protein.